AGORA2 Escherichia coli KTE230: Pyruvate metabolism
Organism: Escherichia coli KTE230
34 reactions and 81 genes.

- H2O + S-(2-Hydroxyacyl)glutathione ⇌ 2-Hydroxy carboxylate + Reduced glutathione in the cytosol. S-(2-Hydroxyacyl)glutathione hydrolase, encoded by WP_001327408.1.
- Reduced glutathione + methylglyoxal → (R)-S-lactoylglutathionate(1-) in the cytosol. Lactoylglutathione Lyase (EC 4.4.1.5), encoded by WP_001237802.1 or A17Y_RS14480. Rhea 19072; KEGG R02530; MetaNetX MNXR100355.
- H2O + (R)-S-lactoylglutathionate(1-) → Reduced glutathione + H+ + D-lactate in the cytosol. Hydroxyacylglutathione Hydrolase (EC 3.1.2.6), encoded by (A17Y_RS21440 or WP_001533883.1) or WP_001327408.1. Rhea 25248; KEGG R01736; MetaNetX MNXR100353.
- 2 Ferricytochrome c + D-lactate → 2 Ferrocytochrome C + 2 H+ + Pyruvate in the cytosol. D-Lactate dehydrogenase irreversible (EC 1.1.2.4, 1.1.2.5), encoded by A17Y_RS11685 or WP_000097371.1 or A17Y_RS15510. MetaNetX MNXR68632.
- 2-Oxobutanoate + H+ + Pyruvate → (S)-2-Aceto-2-hydroxybutanoate + CO2 in the cytosol. 2-aceto-2-hydroxybutanoate synthase (EC 2.2.1.6), encoded by WP_001315617.1 or WP_000751634.1 or WP_000168476.1. MetaNetX MNXR76182.
- D-lactate + NAD+ ⇌ H+ + NADH + Pyruvate in the cytosol. D-Lactate Dehydrogenase (EC 1.1.1.28), encoded by (A17Y_RS11685 or A17Y_RS15510 or WP_000097371.1) or (A17Y_RS11685 or A17Y_RS15510 or WP_000097371.1). Rhea 16372; KEGG R00704; MetaNetX MNXR101037.
- CoA + Pyruvate → Acetyl-CoA + Formate in the cytosol. pyruvate formate lyase (EC 2.3.1.54), encoded by (A17Y_RS18590 or A17Y_RS01335 or A17Y_RS06160) or (A17Y_RS18210 or A17Y_RS01330 or A17Y_RS18585). MetaNetX MNXR4175.
- Acetaldehyde + CoA + NAD+ ⇌ Acetyl-CoA + H+ + NADH in the cytosol. acetaldehyde dehydrogenase (acetylating) (EC 1.2.1.10), encoded by A17Y_RS16050 or A17Y_RS10030. MetaNetX MNXR353.
- Acetyl-CoA + Carboxybiotin-carboxyl-carrier protein → Holocarboxylase (biotin covalent bound to Lys residue of apoC) + Malonyl-CoA in the cytosol. Acetyl-CoA:carbon-dioxide ligase (ADP-forming) (EC 6.4.1.2), encoded by A17Y_RS10810 and A17Y_RS21565. MetaNetX MNXR48676.
- Acetyl-CoA + CO2 + Reduced ferredoxin ⇌ CoA + Oxidized ferredoxin + H+ + Pyruvate in the cytosol. Pyruvate-flavodoxin oxidoreductase (EC 1.2.7.-) (EC 1.2.7.1), encoded by A17Y_RS15525. MetaNetX MNXR84837.
- H2O + Pyruvate + Ubiquinone-8 → Acetate + CO2 + Ubiquinol-8 in the cytosol. pyruvate oxidase (EC 1.2.2.2), encoded by A17Y_RS18350. MetaNetX MNXR55841.
- Acetate + ATP ⇌ Acetyl phosphate + ADP in the cytosol. acetate kinase (EC 2.7.2.1), encoded by (A17Y_RS06155 or WP_000095707.1 or A17Y_RS10905) or (WP_001298325.1 or A17Y_RS06155). MetaNetX MNXR390.
- Acetyl phosphate + H2O → Acetate + H+ + phosphate in the cytosol. acylphosphatase (2) (EC 3.6.1.7), encoded by A17Y_RS17925. MetaNetX MNXR461.
- Acetate + Diphosphate → Acetyl phosphate + phosphate in the cytosol. Pyrophosphate:acetate phosphotransferase, encoded by WP_000037984.1 or A17Y_RS19810 or WP_000661611.1 or A17Y_RS20645 or A17Y_RS01975 or A17Y_RS23095 or WP_000240546.1 or WP_000428627.1 or WP_000855367.1. MetaNetX MNXR8294.
- Acetyl-CoA + phosphate ⇌ Acetyl phosphate + CoA in the cytosol. phosphotransacetylase (EC 2.3.1.8), encoded by WP_000584522.1 or WP_000086709.1 or A17Y_RS10900. MetaNetX MNXR4502.
- H+ + O2 + phosphate + Pyruvate → Acetyl phosphate + CO2 + Hydrogen peroxide in the cytosol. pyruvate oxidase (EC 1.2.3.3), encoded by WP_000815365.1. MetaNetX MNXR4372.
- Formate + H+ → CO2 + Hydrogen in the cytosol. Formate-hydrogen lyase (EC 1.2.1.2, 1.12.1.2), no gene assigned. MetaNetX MNXR68996.
- D-lactate + Ubiquinone-8 → Pyruvate + Ubiquinol-8 in the cytosol. D-lactate dehydrogenase (EC 1.1.2.4), encoded by A17Y_RS15510 or WP_000097371.1 or A17Y_RS11685. MetaNetX MNXR69308.
- (3S)-citramalyl-CoA(5-) ⇌ H2O + itaconyl-CoA(5-) in the cytosol. L-Citramalyl-CoA hydro-lyase, encoded by A17Y_RS02680.
- Aminoacetaldehyde + H2O + NAD+ ⇌ Glycine + 2 H+ + NADH in the cytosol. aldehyde dehydrogenase (aminoacetaldehyde, nad[c]) (EC 1.2.1.3), encoded by WP_000115964.1 or WP_000183973.1 or WP_000153502.1. MetaNetX MNXR27865.
- (R)-Acetoin ⇌ (S)-Acetoin in the cytosol. (R)-Acetoin racemase, encoded by WP_000816280.1 or A17Y_RS04905.
- NAD+ + (S)-2-Hydroxyglutarate ⇌ 2-Oxoglutarate + H+ + NADH in the cytosol. (S)-alpha-hydroxyglutarate dehydrogenase, encoded by WP_001305290.1.
- CO2 + NADH + Succinyl-CoA → 2-Oxoglutarate + CoA + NAD+ in the cytosol. 2-Oxogluterate synthase (EC 1.2.4.2, 1.8.1.4, 2.3.1.61), encoded by (WP_001304713.1 or A17Y_RS00725 or A17Y_RS19040) or A17Y_RS00715 or (A17Y_RS19035 or A17Y_RS00720). MetaNetX MNXR595.
- D-Glyceraldehyde + H+ + NADH ⇌ Glycerol + NAD+ in the cytosol. alcohol dehydrogenase (glycerol) (EC 1.1.1.1), encoded by WP_001528388.1 or WP_000234746.1 or A17Y_RS23005 or A17Y_RS15165 or A17Y_RS20635 or A17Y_RS03830 or A17Y_RS19220 or A17Y_RS16050 or WP_001058819.1 or A17Y_RS01705 or WP_000737369.1. MetaNetX MNXR68334.
- glycerone + Phosphoenolpyruvate → Dihydroxyacetone phosphate + Pyruvate in the cytosol. Dihydroxyacetone phosphotransferase (EC 2.7.1.121), encoded by (A17Y_RS16275 or A17Y_RS22865) or (A17Y_RS16275 or A17Y_RS22865) or (A17Y_RS16275 or A17Y_RS22865) or A17Y_RS16270 or (A17Y_RS16275 or A17Y_RS22865) or A17Y_RS16265. MetaNetX MNXR1539.
- Dihydroxyacetone phosphate → methylglyoxal + phosphate in the cytosol. Methylglyoxal Synthase (EC 4.2.3.3), encoded by A17Y_RS17950 or WP_001295939.1. Rhea 17940; KEGG R01016; MetaNetX MNXR101551.
- H2O + (S)-lactaldehyde + NAD+ → 2 H+ + L-lactate + NADH in the cytosol. Lactaldehyde Dehydrogenase (EC 1.2.1.22), encoded by A17Y_RS03840 or A17Y_RS15440. Rhea 14280; KEGG R01446; MetaNetX MNXR101018.
- L-lactate → Acetaldehyde + Formate in the cytosol. S lactate acetaldehyde lyase formate forming, encoded by A17Y_RS22605.
- 2 Ferricytochrome c + L-lactate → 2 Ferrocytochrome C + 2 H+ + Pyruvate in the cytosol. L-Lactate dehydrogenase, irreversible, encoded by A17Y_RS03750 or A17Y_RS07590.
- L-lactate + Ubiquinone-8 → Pyruvate + Ubiquinol-8 in the cytosol. L-Lactate dehydrogenase (ubiquinone) (EC 1.1.2.3), encoded by A17Y_RS07590 or A17Y_RS03750. MetaNetX MNXR55668.
- L-lactate + Menaquinone 8 → Menaquinol 8 + Pyruvate in the cytosol. L-Lactate dehydrogenase (menaquinone) (EC 1.1.2.3), encoded by A17Y_RS07590 or A17Y_RS03750. MetaNetX MNXR69304.
- glycolaldehyde + H+ + NADH ⇌ 1,2-Ethanediol + NAD+ in the cytosol. Lactaldehyde reductase (glycolaldehyde), encoded by WP_001350150.1 or A17Y_RS08590. MetaNetX MNXR14888.
- L-malate + NADP+ → CO2 + NADPH + Pyruvate in the cytosol. Malic Enzyme (NADP) (EC 1.1.1.40), encoded by WP_000342651.1 or A17Y_RS09990. Rhea 18256; KEGG R00216; MetaNetX MNXR101443.
- CO2 + H2O + Phosphoenolpyruvate → H+ + Oxaloacetate + phosphate in the cytosol. phosphoenolpyruvate carboxylase (EC 4.1.1.31), encoded by A17Y_RS01310 or WP_001005579.1.